A KEGG organism pathway
Organism: Hydrogenimonas thermophila (Prokaryotes > Bacteria > Campylobacterota > Hydrogenimonas)
Derived from the reference map by orthology, which does not show that the pathway is active here.

Reaction sequence 1
1. Pyruvate => (S)-2-Acetolactate. (S)-2-Acetolactate + CO2 <=> 2 Pyruvate (R00226, EC 2.2.1.6). Catalysed by acetolactate synthase I/II/III large subunit: RZR91_05540; acetolactate synthase I/III small subunit: ilvN (RZR91_05545).
2. (S)-2-Acetolactate <=> 3-Hydroxy-3-methyl-2-oxobutanoic acid (R05071, EC 1.1.1.86). Catalysed by ketol-acid reductoisomerase: ilvC (RZR91_05060).
3. 3-Hydroxy-3-methyl-2-oxobutanoic acid => (R)-2,3-Dihydroxy-3-methylbutanoate. (R)-2,3-Dihydroxy-3-methylbutanoate + NADP+ <=> 3-Hydroxy-3-methyl-2-oxobutanoic acid + NADPH + H+ (R04440, EC 1.1.1.86). Catalysed by ketol-acid reductoisomerase: ilvC.
Alternative to steps 2-3: (S)-2-Acetolactate => (R)-2,3-Dihydroxy-3-methylbutanoate. (R)-2,3-Dihydroxy-3-methylbutanoate + NADP+ <=> (S)-2-Acetolactate + NADPH + H+ (R04439, EC 1.1.1.86). Catalysed by ketol-acid reductoisomerase: ilvC.
4. (R)-2,3-Dihydroxy-3-methylbutanoate => 3-Methyl-2-oxobutanoic acid. (R)-2,3-Dihydroxy-3-methylbutanoate <=> 3-Methyl-2-oxobutanoic acid + H2O (R04441, EC 4.2.1.9). Catalysed by dihydroxy-acid dehydratase: ilvD (RZR91_00695).
5. 3-Methyl-2-oxobutanoic acid <=> L-Valine. L-Valine + 2-Oxoglutarate <=> 3-Methyl-2-oxobutanoic acid + L-Glutamate (R01214, EC 2.6.1.42). Catalysed by branched-chain amino acid aminotransferase: RZR91_11335.
6. New starting compound: 2-Oxobutanoate => (S)-2-Aceto-2-hydroxybutanoate. Pyruvate + 2-Oxobutanoate <=> (S)-2-Aceto-2-hydroxybutanoate + CO2 (R08648, EC 2.2.1.6). Catalysed by acetolactate synthase I/II/III large subunit: RZR91_05540; acetolactate synthase I/III small subunit: ilvN.
7. (S)-2-Aceto-2-hydroxybutanoate <=> (R)-3-Hydroxy-3-methyl-2-oxopentanoate (R05069, EC 1.1.1.86). Catalysed by ketol-acid reductoisomerase: ilvC.
8. (R)-3-Hydroxy-3-methyl-2-oxopentanoate => (R)-2,3-Dihydroxy-3-methylpentanoate. (R)-2,3-Dihydroxy-3-methylpentanoate + NADP+ <=> (R)-3-Hydroxy-3-methyl-2-oxopentanoate + NADPH + H+ (R05068, EC 1.1.1.86). Catalysed by ketol-acid reductoisomerase: ilvC.
9. (R)-2,3-Dihydroxy-3-methylpentanoate => (S)-3-Methyl-2-oxopentanoic acid. (R)-2,3-Dihydroxy-3-methylpentanoate <=> (S)-3-Methyl-2-oxopentanoic acid + H2O (R05070, EC 4.2.1.9). Catalysed by dihydroxy-acid dehydratase: ilvD.
10. (S)-3-Methyl-2-oxopentanoic acid <=> L-Isoleucine. L-Isoleucine + 2-Oxoglutarate <=> (S)-3-Methyl-2-oxopentanoic acid + L-Glutamate (R02199, EC 2.6.1.42). Catalysed by branched-chain amino acid aminotransferase: RZR91_11335.

Reaction sequence 2
1. L-Glutamate => N-Acetyl-L-glutamate. Acetyl-CoA + L-Glutamate <=> CoA + N-Acetyl-L-glutamate (R00259, EC 2.3.1.1). Catalysed by amino-acid N-acetyltransferase: RZR91_09175; glutamate N-acetyltransferase / amino-acid N-acetyltransferase: argJ (RZR91_01695).
2. N-Acetyl-L-glutamate => N-Acetyl-L-glutamate 5-phosphate. ATP + N-Acetyl-L-glutamate <=> ADP + N-Acetyl-L-glutamate 5-phosphate (R02649, EC 2.7.2.8). Catalysed by acetylglutamate kinase: argB (RZR91_05800).
3. N-Acetyl-L-glutamate 5-phosphate => N-Acetyl-L-glutamate 5-semialdehyde. N-Acetyl-L-glutamate 5-semialdehyde + Orthophosphate + NADP+ <=> N-Acetyl-L-glutamate 5-phosphate + NADPH + H+ (R03443, EC 1.2.1.38). Catalysed by N-acetyl-gamma-glutamyl-phosphate reductase: argC (RZR91_03470).
4. N-Acetyl-L-glutamate 5-semialdehyde => N-Acetylornithine. N-Acetylornithine + 2-Oxoglutarate <=> N-Acetyl-L-glutamate 5-semialdehyde + L-Glutamate (R02283, EC 2.6.1.11). Catalysed by acetylornithine/N-succinyldiaminopimelate aminotransferase: RZR91_07045.
5. N-Acetylornithine => L-Ornithine. N-Acetylornithine + L-Glutamate <=> L-Ornithine + N-Acetyl-L-glutamate (R02282, EC 2.3.1.35). Catalysed by glutamate N-acetyltransferase / amino-acid N-acetyltransferase: argJ.

Reaction sequence 3
1. 3-Methyl-2-oxobutanoic acid + Acetyl-CoA => alpha-Isopropylmalate. alpha-Isopropylmalate + CoA <=> Acetyl-CoA + 3-Methyl-2-oxobutanoic acid + H2O (R01213, EC 2.3.3.13). Catalysed by 2-isopropylmalate synthase: RZR91_03210.
2. alpha-Isopropylmalate => (2R,3S)-3-Isopropylmalate. alpha-Isopropylmalate <=> 2-Isopropylmaleate + H2O (R03968, EC 4.2.1.33). Catalysed by 3-isopropylmalate/(R)-2-methylmalate dehydratase large subunit: leuC (RZR91_12185); 3-isopropylmalate/(R)-2-methylmalate dehydratase small subunit: RZR91_08935. Then: (2R,3S)-3-Isopropylmalate <=> 2-Isopropylmaleate + H2O (R04001, EC 4.2.1.33). Catalysed by 3-isopropylmalate/(R)-2-methylmalate dehydratase large subunit: leuC; 3-isopropylmalate/(R)-2-methylmalate dehydratase small subunit: RZR91_08935.
3. (2R,3S)-3-Isopropylmalate => 4-Methyl-2-oxopentanoate. (2R,3S)-3-Isopropylmalate + NAD+ <=> (2S)-2-Isopropyl-3-oxosuccinate + NADH + H+ (R04426, EC 1.1.1.85). Catalysed by 3-isopropylmalate dehydrogenase: leuB (RZR91_08930). Then: 4-Methyl-2-oxopentanoate + CO2 <=> (2S)-2-Isopropyl-3-oxosuccinate (R01652). Non-enzymatic.

Reaction sequence 4
1. Pyruvate + Thiamin diphosphate => 2-(alpha-Hydroxyethyl)thiamine diphosphate. Pyruvate + Thiamin diphosphate <=> 2-(alpha-Hydroxyethyl)thiamine diphosphate + CO2 (R00014, EC 1.2.4.1, 2.2.1.6). Catalysed by pyruvate dehydrogenase E1 component subunit alpha: RZR91_07190; pyruvate dehydrogenase E1 component subunit beta: RZR91_07185; acetolactate synthase I/II/III large subunit: RZR91_05540; acetolactate synthase I/III small subunit: ilvN.
2. 2-(alpha-Hydroxyethyl)thiamine diphosphate + Enzyme N6-(lipoyl)lysine <=> [Dihydrolipoyllysine-residue acetyltransferase] S-acetyldihydrolipoyllysine + Thiamin diphosphate (R03270, EC 1.2.4.1). Catalysed by pyruvate dehydrogenase E1 component subunit alpha: RZR91_07190; pyruvate dehydrogenase E1 component subunit beta: RZR91_07185.
3. [Dihydrolipoyllysine-residue acetyltransferase] S-acetyldihydrolipoyllysine => Acetyl-CoA + Enzyme N6-(dihydrolipoyl)lysine. Acetyl-CoA + Enzyme N6-(dihydrolipoyl)lysine <=> CoA + [Dihydrolipoyllysine-residue acetyltransferase] S-acetyldihydrolipoyllysine (R02569, EC 2.3.1.12). Catalysed by pyruvate dehydrogenase E2 component (dihydrolipoyllysine-residue acetyltransferase): RZR91_07180.
Alternative to steps 1-3: Pyruvate => Acetyl-CoA. Pyruvate + CoA + NAD+ <=> Acetyl-CoA + CO2 + NADH + H+ (R00209, EC 1.2.1.104). Catalysed by pyruvate dehydrogenase E1 component subunit alpha: RZR91_07190; pyruvate dehydrogenase E1 component subunit beta: RZR91_07185; dihydrolipoyl dehydrogenase: RZR91_07175; pyruvate dehydrogenase E2 component (dihydrolipoyllysine-residue acetyltransferase): RZR91_07180. Alternatively: 2 Reduced ferredoxin + Acetyl-CoA + CO2 + 2 H+ <=> 2 Oxidized ferredoxin + Pyruvate + CoA (R01196, EC 1.2.7.11). Catalysed by 2-oxoglutarate/2-oxoacid ferredoxin oxidoreductase subunit alpha: RZR91_07090; 2-oxoglutarate/2-oxoacid ferredoxin oxidoreductase subunit beta: RZR91_07085. Alternatively: Pyruvate + CoA + Oxidized flavodoxin <=> Acetyl-CoA + CO2 + Reduced flavodoxin (R10866, EC 1.2.8.1). Catalysed by pyruvate synthase (flavodoxin) subunit A: RZR91_00585; pyruvate synthase (flavodoxin) subunit B: RZR91_00590; pyruvate synthase (flavodoxin) subunit C: RZR91_00575; pyruvate synthase (flavodoxin) subunit D: RZR91_00580.
4. Enzyme N6-(dihydrolipoyl)lysine => Enzyme N6-(lipoyl)lysine. Enzyme N6-(dihydrolipoyl)lysine + NAD+ <=> Enzyme N6-(lipoyl)lysine + NADH + H+ (R07618, EC 1.8.1.4). Catalysed by dihydrolipoyl dehydrogenase: RZR91_07175.

Reaction sequence 5 (genes listed for only part of it)
1. Oxaloacetate + Acetyl-CoA => Citrate. Reaction R00351. No gene is listed for this step.
2. Citrate => Isocitrate. Citrate <=> cis-Aconitate + H2O (R01325, EC 4.2.1.3). Catalysed by aconitate hydratase 2 / 2-methylisocitrate dehydratase: acnB (RZR91_06775). Then: Isocitrate <=> cis-Aconitate + H2O (R01900, EC 4.2.1.3). Catalysed by aconitate hydratase 2 / 2-methylisocitrate dehydratase: acnB. Alternatively: Citrate <=> Isocitrate (R01324, EC 4.2.1.3). Catalysed by aconitate hydratase 2 / 2-methylisocitrate dehydratase: acnB.
3. Isocitrate => 2-Oxoglutarate. Isocitrate + NADP+ <=> Oxalosuccinate + NADPH + H+ (R01899, EC 1.1.1.42). Catalysed by isocitrate dehydrogenase: RZR91_07130. Then: Oxalosuccinate <=> 2-Oxoglutarate + CO2 (R00268, EC 1.1.1.42). Catalysed by isocitrate dehydrogenase: RZR91_07130. Alternatively: Isocitrate + NADP+ <=> 2-Oxoglutarate + CO2 + NADPH + H+ (R00267, EC 1.1.1.42). Catalysed by isocitrate dehydrogenase: RZR91_07130.

Reaction sequence 6 (genes listed for only part of it)
1. Pyruvate => (R)-2-Methylmalate. Reaction R07399. No gene is listed for this step.
2. (R)-2-Methylmalate => 2-Methylmaleate. (R)-2-Methylmalate <=> 2-Methylmaleate + H2O (R03896, EC 4.2.1.35). Catalysed by 3-isopropylmalate/(R)-2-methylmalate dehydratase large subunit: leuC; 3-isopropylmalate/(R)-2-methylmalate dehydratase small subunit: RZR91_08935.
3. 2-Methylmaleate => D-erythro-3-Methylmalate. 2-Methylmaleate + H2O <=> D-erythro-3-Methylmalate (R03898, EC 4.2.1.35). Catalysed by 3-isopropylmalate/(R)-2-methylmalate dehydratase large subunit: leuC; 3-isopropylmalate/(R)-2-methylmalate dehydratase small subunit: RZR91_08935.
4. D-erythro-3-Methylmalate => 2-Oxobutanoate. 2-Oxobutanoate + CO2 + NADH + H+ <=> D-erythro-3-Methylmalate + NAD+ (R00994, EC 1.1.1.85). Catalysed by 3-isopropylmalate dehydrogenase: leuB.

Further reactions
L-Aspartate => 4-Phospho-L-aspartate. ATP + L-Aspartate <=> ADP + 4-Phospho-L-aspartate (R00480, EC 2.7.2.4). Catalysed by aspartate kinase: RZR91_05120.
4-Phospho-L-aspartate => L-Aspartate 4-semialdehyde. L-Aspartate 4-semialdehyde + Orthophosphate + NADP+ <=> 4-Phospho-L-aspartate + NADPH + H+ (R02291, EC 1.2.1.11). Catalysed by aspartate-semialdehyde dehydrogenase: RZR91_02535.
Links 2-Oxoglutarate + L-Phenylalanine and L-Glutamate + Phenylpyruvate. L-Phenylalanine + 2-Oxoglutarate <=> Phenylpyruvate + L-Glutamate (R00694, EC 2.6.1.1). Catalysed by aspartate aminotransferase: RZR91_05570.
Links 2-Oxoglutarate + L-Tyrosine and L-Glutamate + 3-(4-Hydroxyphenyl)pyruvate. L-Tyrosine + 2-Oxoglutarate <=> 3-(4-Hydroxyphenyl)pyruvate + L-Glutamate (R00734, EC 2.6.1.1). Catalysed by aspartate aminotransferase: RZR91_05570.
2-Oxoglutarate => Succinyl-CoA. 2 Reduced ferredoxin + Succinyl-CoA + CO2 + 2 H+ <=> 2 Oxidized ferredoxin + 2-Oxoglutarate + CoA (R01197, EC 1.2.7.11, 1.2.7.3). Catalysed by 2-oxoglutarate/2-oxoacid ferredoxin oxidoreductase subunit alpha: RZR91_07090; 2-oxoglutarate/2-oxoacid ferredoxin oxidoreductase subunit beta: RZR91_07085; 2-oxoglutarate ferredoxin oxidoreductase subunit delta: RZR91_07095; 2-oxoglutarate ferredoxin oxidoreductase subunit gamma: RZR91_07080.
2-Oxoglutarate => Succinyl-CoA. 2-Oxoglutarate + CoA + NAD+ <=> Succinyl-CoA + CO2 + NADH + H+ (R08549, EC 1.2.1.105). Catalysed by dihydrolipoyl dehydrogenase: RZR91_07175.
2-Oxoadipate => Glutaryl-CoA. 2-Oxoadipate + CoA + NAD+ <=> Glutaryl-CoA + CO2 + NADH + H+ (R01933, EC 1.2.1.-). Catalysed by dihydrolipoyl dehydrogenase: RZR91_07175.
3-Methyl-2-oxobutanoic acid => 2-Methylpropanoyl-CoA. 3-Methyl-2-oxobutanoic acid + CoA + NAD+ <=> 2-Methylpropanoyl-CoA + CO2 + NADH + H+ (R01210, EC 1.2.1.25). Catalysed by dihydrolipoyl dehydrogenase: RZR91_07175.
2-Oxobutanoate <=> (S)-2-Aminobutanoate. (S)-2-Aminobutanoate + 2-Oxoglutarate <=> 2-Oxobutanoate + L-Glutamate (R10991, EC 2.6.1.42). Catalysed by branched-chain amino acid aminotransferase: RZR91_11335.
(S)-3-Methyl-2-oxopentanoic acid => (S)-2-Methylbutanoyl-CoA. (S)-3-Methyl-2-oxopentanoic acid + CoA + NAD+ <=> (S)-2-Methylbutanoyl-CoA + CO2 + NADH + H+ (R03171, EC 1.2.1.25). Catalysed by dihydrolipoyl dehydrogenase: RZR91_07175.
Oxaloacetate <=> L-Aspartate. L-Aspartate + 2-Oxoglutarate <=> Oxaloacetate + L-Glutamate (R00355, EC 2.6.1.1). Catalysed by aspartate aminotransferase: RZR91_05570.
alpha-Isopropylmalate => (2R,3S)-3-Isopropylmalate. (2R,3S)-3-Isopropylmalate <=> alpha-Isopropylmalate (R10170, EC 4.2.1.33). Catalysed by 3-isopropylmalate/(R)-2-methylmalate dehydratase large subunit: leuC; 3-isopropylmalate/(R)-2-methylmalate dehydratase small subunit: RZR91_08935.
(2R,3S)-3-Isopropylmalate => 4-Methyl-2-oxopentanoate. (2R,3S)-3-Isopropylmalate + NAD+ <=> 4-Methyl-2-oxopentanoate + CO2 + NADH + H+ (R10052, EC 1.1.1.85). Catalysed by 3-isopropylmalate dehydrogenase: leuB.
4-Methyl-2-oxopentanoate <=> L-Leucine. L-Leucine + 2-Oxoglutarate <=> 4-Methyl-2-oxopentanoate + L-Glutamate (R01090, EC 2.6.1.42). Catalysed by branched-chain amino acid aminotransferase: RZR91_11335.
4-Methyl-2-oxopentanoate => 3-Methylbutanoyl-CoA. 4-Methyl-2-oxopentanoate + CoA + NAD+ <=> 3-Methylbutanoyl-CoA + CO2 + NADH + H+ (R01651, EC 1.2.1.25). Catalysed by dihydrolipoyl dehydrogenase: RZR91_07175.
2-(2'-Methylthio)ethylmalic acid <=> 3-(2'-Methylthio)ethylmalic acid (R08620, EC 4.2.1.170). Catalysed by 3-isopropylmalate/(R)-2-methylmalate dehydratase large subunit: leuC.
Links 2-Oxo-5-methylthiopentanoic acid and Homomethionine. 2-Oxo-5-methylthiopentanoic acid + L-Amino acid <=> Homomethionine + 2-Oxo acid (R08622, EC 2.6.1.-). Catalysed by branched-chain amino acid aminotransferase: RZR91_11335.
2-(3'-Methylthio)propylmalic acid <=> 3-(3'-Methylthio)propylmalic acid (R08624, EC 4.2.1.170). Catalysed by 3-isopropylmalate/(R)-2-methylmalate dehydratase large subunit: leuC.
Links 2-Oxo-6-methylthiohexanoic acid and Dihomomethionine. 2-Oxo-6-methylthiohexanoic acid + L-Amino acid <=> Dihomomethionine + 2-Oxo acid (R08626, EC 2.6.1.-). Catalysed by branched-chain amino acid aminotransferase: RZR91_11335.
2-(4'-Methylthio)butylmalic acid <=> 3-(4'-Methylthio)butylmalic acid (R08628, EC 4.2.1.170). Catalysed by 3-isopropylmalate/(R)-2-methylmalate dehydratase large subunit: leuC.
2-(5'-Methylthio)pentylmalic acid <=> 3-(5'-Methylthio)pentylmalic acid (R08634, EC 4.2.1.170). Catalysed by 3-isopropylmalate/(R)-2-methylmalate dehydratase large subunit: leuC.
2-(6'-Methylthio)hexylmalic acid <=> 3-(6'-Methylthio)hexylmalic acid (R08641, EC 4.2.1.170). Catalysed by 3-isopropylmalate/(R)-2-methylmalate dehydratase large subunit: leuC.
2-(7'-Methylthio)heptylmalic acid <=> 3-(7'-Methylthio)heptylmalic acid (R08645, EC 4.2.1.170). Catalysed by 3-isopropylmalate/(R)-2-methylmalate dehydratase large subunit: leuC.

Name of this pathway: 2-Oxocarboxylic acid metabolism - Hydrogenimonas thermophila
KEGG pathway htm01210
Class: Pathway map

Modules complete in this genome
Valine/isoleucine biosynthesis, pyruvate => valine / 2-oxobutanoate => isoleucine (M00019)
Ornithine biosynthesis, glutamate => ornithine (M00028)
Citrate cycle, second carbon oxidation, 2-oxoglutarate => oxaloacetate (M00011)
Leucine biosynthesis, 2-oxoisovalerate => 2-oxoisocaproate (M00432)
Pyruvate oxidation, pyruvate => acetyl-CoA (M00307)
